AGORA2 Salmonella enterica subsp enterica serovar Newport str CVM N1543: Inositol phosphate metabolism
Organism: Salmonella enterica subsp enterica serovar Newport str CVM N1543
11 reactions and 12 genes.

reaction | equation | compartment | EC | gene rule | PMID
D-2,3-Dikety 4-deoxy-epi-inisitol dehydratase | D-2,3-Diketo 4-deoxy-epi-inositol + H2O → 5-Deoxy glucuronic acid + H+ | cytosol | 3.7.1.22 | SEEN543_RS24210 | -
1-Phosphatidyl-1D-Myo-Inositol-3, 4-Bisphosphate 4-Phosphohydrolase | H2O + 1-phosphatidyl-1D-myo-inositol 3,4-bisphosphate(5-) → 1-phosphatidyl-1D-myo-inositol 3-phosphate(3-) + phosphate | cytosol | 3.1.3.66 | SEEN543_RS12225 | -
Phosphatidylinositol-3, 4, 5-Trisphosphate 3-Phosphatase | H2O + 1-phosphatidyl-1D-myo-inositol 3,4-bisphosphate(5-) → 1-phosphatidyl-1D-myo-inositol 4-phosphate(3-) + phosphate | cytosol | 3.1.3.67 | WP_000106854.1 | -
ATP:1-phosphatidyl-1D-myo-inositol-4-phosphate 5-phosphotransferase | ATP + 1-phosphatidyl-1D-myo-inositol 4-phosphate(3-) ⇌ ADP + H+ + phosphatidylinositol 4,5-bisphosphate | cytosol | - | WP_000983570.1 or WP_000818621.1 | -
Inositol-1, 3-Bisphosphate 3-Phosphatase | H2O + 1D-myo-Inositol 1,3-bisphosphate → 1D-myo-inositol 1-phosphate(2-) + phosphate | cytosol | 3.1.3.64 | WP_000106854.1 | -
Myo-Inositol 1-Phosphatase | H2O + 1D-myo-inositol 1-phosphate(2-) → myo-inositol + phosphate | cytosol | 3.1.3.25 | SEEN543_RS02310 | -
Inositol-1, 4, 5-Trisphosphate 3-Kinase | ATP + 1D-myo-inositol 1,4,5-trisphosphate(6-) → ADP + H+ + 1D-myo-inositol 1,3,4,5-tetrakisphosphate(8-) | cytosol | - | WP_000561677.1 or SEEN543_RS18195 | -
Inositol-3, 4-Bisphosphate 4-Phosphatase | H2O + 1D-myo-Inositol 3,4-bisphosphate → 1D-myo-inositol 3-phosphate(2-) + phosphate | cytosol | 3.1.3.66 | SEEN543_RS12225 | -
Myo-Inositol 3-Phosphatase | H2O + 1D-myo-inositol 3-phosphate(2-) → myo-inositol + phosphate | cytosol | 3.1.3.25 | SEEN543_RS02310 | -
Myo-Inositol 4-Phosphatase | H2O + 1D-myo-inositol 4-phosphate(2-) → myo-inositol + phosphate | cytosol | 3.1.3.25 | SEEN543_RS02310 | -
myo-Inositol-hexakisphosphate 6-phosphohydrolase | H2O + myo-inositol hexakisphosphate(12-) ⇌ myo-inositol 1,3,4,5,6-pentakisphosphate(10-) + phosphate | cytosol | - | SEEN543_RS13040 or WP_001132983.1 or SEEN543_RS13045 or SEEN543_RS25115 | -